One subsystem of Path2Models BMID000000140867, a genome-scale metabolic model of Gluconobacter oxydans (strain 621H): 1 reaction and 2 genes.
The model assigns no subsystems; reactions are grouped by the KEGG pathway of their KEGG reaction, so a group may be only a fragment of its pathway. Arrows are two-way because the pipeline did not curate directions.

1. GDPmannose:dolichyl-phosphate O-beta-D-mannosyltransferase, EC 2.4.1.83
   H(+) + GDP-alpha-D-mannose + Dolichyl phosphate <-> Dolichyl phosphate D-mannose + GDP(2-)  (intracellular)
   Genes: GOX0129 or GOX1109
   KEGG R01009

Genes: GOX0129, GOX1109

Subsystem: N-Glycan biosynthesis